A KEGG organism pathway
Organism: Mycobacterium tuberculosis CAS/NITR204 (Prokaryotes > Bacteria > Actinomycetota > Mycobacterium)
Genes are placed on KEGG's reference pathway by orthology. The organism may not use every step.

[Reactions]
* Chorismate <=> Isochorismate (R01717, EC 5.4.4.2). Catalysed by isochorismate synthase: J113_22415.
* 2,3-Dihydroxybenzoate => Enterochelin. 6 ATP + 3 2,3-Dihydroxybenzoate + 3 L-Serine <=> Enterochelin + 6 AMP + 6 Diphosphate (R07644, EC 6.3.2.14). Catalysed by enterobactin synthetase component D / holo-[acyl-carrier protein] synthase: J113_19380.

[Other genes on the map]
* /: holo-[acyl-carrier protein] synthase [EC:6.3.2.14 2.7.8.7]
* J113_16550: polyketide synthase [K04790]

The pathway described above: Biosynthesis of siderophore group nonribosomal peptides - Mycobacterium tuberculosis CAS/NITR204
KEGG pathway mtuc01053
Class: Metabolism > Metabolism of terpenoids and polyketides
